Biosynthesis of secondary metabolites - Pungitius pungitius (ninespine stickleback) (part 2 of 3)
KEGG pathway ppug01110
Organism: Pungitius pungitius (ninespine stickleback) (Eukaryotes > Animals > Fishes > other Teleostei)
The steps and any description are KEGG's general ones. This genome's genes are matched to them by orthology.

Further reactions
* Pyruvate <=> Acetyl-CoA. Pyruvate + CoA + NAD+ <=> Acetyl-CoA + CO2 + NADH + H+ (R00209, EC 1.2.1.104). Catalysed by pyruvate dehydrogenase E1 component subunit alpha: pdha1b (119198992), pdha1a (119215075); pyruvate dehydrogenase E1 component subunit beta: pdhb (119230213); dihydrolipoyl dehydrogenase: dldh; pyruvate dehydrogenase E2 component (dihydrolipoyllysine-residue acetyltransferase): dlat (119215505).
* Oxaloacetate <=> Phosphoenolpyruvate. GTP + Oxaloacetate <=> GDP + Phosphoenolpyruvate + CO2 (R00431, EC 4.1.1.32). Catalysed by phosphoenolpyruvate carboxykinase (GTP): pck1 (119194038), pck2 (119198660).
* Oxaloacetate <=> Phosphoenolpyruvate. ITP + Oxaloacetate <=> IDP + Phosphoenolpyruvate + CO2 (R00726, EC 4.1.1.32). Catalysed by phosphoenolpyruvate carboxykinase (GTP): pck1, pck2.
* Sinapyl alcohol <=> Syringyl lignin (R03919, EC 1.11.1.7). Catalysed by peroxiredoxin 6: 119209714, prdx6 (119216888).
* 3,4-Dihydroxy-L-phenylalanine <=> Dopamine. 3,4-Dihydroxy-L-phenylalanine <=> Dopamine + CO2 (R02080, EC 4.1.1.28). Catalysed by aromatic-L-amino-acid/L-tryptophan decarboxylase: ddc.
* Dopamine <=> 3,4-Dihydroxyphenylacetaldehyde. Dopamine + H2O + Oxygen <=> 3,4-Dihydroxyphenylacetaldehyde + Ammonia + Hydrogen peroxide (R04300, EC 1.4.3.21, 1.4.3.4). Catalysed by monoamine oxidase: si:ch211-127i16.2 (119226222), mao (119229068); primary-amine oxidase: aoc2 (119220250).
* L-Tyrosine <=> 3-(4-Hydroxyphenyl)pyruvate. L-Tyrosine + H2O + Oxygen <=> 3-(4-Hydroxyphenyl)pyruvate + Ammonia + Hydrogen peroxide (R00729, EC 1.4.3.2). Catalysed by L-amino-acid oxidase: il4i1 (119209117), 119222932.
* L-Tyrosine <=> 3,4-Dihydroxy-L-phenylalanine. L-Tyrosine + Oxygen <=> 3,4-Dihydroxy-L-phenylalanine + H2O (R00731, EC 1.14.18.1). Catalysed by tyrosinase: tyr (119213809), 119215419.
* L-Tyrosine <=> 3-(4-Hydroxyphenyl)pyruvate. L-Tyrosine + 2-Oxoglutarate <=> 3-(4-Hydroxyphenyl)pyruvate + L-Glutamate (R00734, EC 2.6.1.1, 2.6.1.5). Catalysed by tyrosine aminotransferase: tat; aspartate aminotransferase, cytoplasmic: got1, 119218019, got1l1; aspartate aminotransferase, mitochondrial: 119229772.
* L-Tyrosine <=> Tyramine. L-Tyrosine <=> Tyramine + CO2 (R00736, EC 4.1.1.28). Catalysed by aromatic-L-amino-acid/L-tryptophan decarboxylase: ddc.
* Tyramine <=> Dopamine. Tyramine + Oxygen + NADH + H+ <=> Dopamine + NAD+ + H2O (R02383, EC 1.14.18.1). Catalysed by tyrosinase: tyr, 119215419.
* L-Tyrosine <=> 3,4-Dihydroxy-L-phenylalanine. L-Tyrosine + Tetrahydrobiopterin + Oxygen <=> 3,4-Dihydroxy-L-phenylalanine + 4a-Hydroxytetrahydrobiopterin (R07212, EC 1.14.16.2). Catalysed by tyrosine 3-monooxygenase: th (119196712), th2 (119210571).
* Coniferyl alcohol <=> Guaiacyl lignin (R02596, EC 1.11.1.7). Catalysed by peroxiredoxin 6: 119209714, prdx6.
* 4-Coumaryl alcohol <=> p-Hydroxyphenyl lignin (R04007, EC 1.11.1.7). Catalysed by peroxiredoxin 6: 119209714, prdx6.
* Dimethylallyl diphosphate <=> tRNA containing 6-isopentenyladenosine. Dimethylallyl diphosphate + tRNA adenine <=> Diphosphate + tRNA containing 6-isopentenyladenosine (R01122, EC 2.5.1.75). Catalysed by tRNA dimethylallyltransferase: trit1 (119219470).
* Menaquinol <=> 2,3-Epoxymenaquinone. 2,3-Epoxymenaquinone + Gla protein + H2O <=> Menaquinol + Gla protein precursor + CO2 + Oxygen (R09991, EC 4.1.1.90). Catalysed by vitamin K-dependent gamma-carboxylase: ggcx (119226506).
* Menaquinone <=> 2,3-Epoxymenaquinone. 2,3-Epoxymenaquinone + Dithiothreitol <=> Menaquinone + Oxidized dithiothreitol + H2O (R09992, EC 1.17.4.4). Catalysed by vitamin-K-epoxide reductase (warfarin-sensitive): vkorc1 (119212699), vkorc1l1 (119215732).
* Phylloquinone <=> Vitamin K1 epoxide. Phylloquinone + Oxidized dithiothreitol + H2O <=> Vitamin K1 epoxide + Dithiothreitol (R03511, EC 1.17.4.4). Catalysed by vitamin-K-epoxide reductase (warfarin-sensitive): vkorc1, vkorc1l1.
* Phylloquinol <=> Vitamin K1 epoxide. Gla protein + Vitamin K1 epoxide + H2O <=> Gla protein precursor + Phylloquinol + CO2 + Oxygen (R05144, EC 4.1.1.90). Catalysed by vitamin K-dependent gamma-carboxylase: ggcx.
* L-Histidine <=> Histamine. L-Histidine <=> Histamine + CO2 (R01167, EC 4.1.1.22). Catalysed by histidine decarboxylase: hdc (119225668).
* 2-Oxoglutarate <=> Succinyl-CoA. 2-Oxoglutarate + CoA + NAD+ <=> Succinyl-CoA + CO2 + NADH + H+ (R08549, EC 1.2.1.105). Catalysed by 2-oxoglutarate dehydrogenase E1 component: ogdhl (119214612), ogdha (119224610), ogdhb (119226364); dihydrolipoyl dehydrogenase: dldh; 2-oxoglutarate dehydrogenase E2 component (dihydrolipoamide succinyltransferase): 119195000, dlst (119227583).
* L-Glutamate <=> L-Glutamyl 5-phosphate. ATP + L-Glutamate <=> ADP + L-Glutamyl 5-phosphate (R00239, EC 2.7.2.11). Catalysed by delta-1-pyrroline-5-carboxylate synthetase: aldh18a1 (119213008), 119214436.
* L-Glutamate <=> N-Acetyl-L-glutamate. Acetyl-CoA + L-Glutamate <=> CoA + N-Acetyl-L-glutamate (R00259, EC 2.3.1.1). Catalysed by N-acetylglutamate synthase: nags (119221011).
* Uroporphyrinogen I <=> Coproporphyrinogen I. Uroporphyrinogen I <=> Coproporphyrinogen I + 4 CO2 (R04972, EC 4.1.1.37). Catalysed by uroporphyrinogen decarboxylase: urod.
* Coproporphyrinogen III <=> Coproporphyrin III. Coproporphyrinogen III + 3 Oxygen <=> Coproporphyrin III + 3 Hydrogen peroxide (R04178, EC 1.3.3.15). Catalysed by protoporphyrinogen/coproporphyrinogen III oxidase: ppox.
* Heme <=> Biliverdin. Heme + 3 [Reduced NADPH---hemoprotein reductase] + 3 Oxygen <=> Biliverdin + CO + Fe2+ + 3 [Oxidized NADPH---hemoprotein reductase] + 3 H2O (R00311, EC 1.14.14.18). Catalysed by heme oxygenase 1: hmox1a (119218233); heme oxygenase 2: hmox2b (119219954).
* Heme O <=> Heme A. Heme O + H2O + 2 Acceptor <=> Heme A + 2 Reduced acceptor (R07412, EC 1.17.99.9). Catalysed by heme a synthase: cox15 (119214314).
* 3-Phospho-D-glycerate <=> 3-Phospho-D-glyceroyl phosphate. ATP + 3-Phospho-D-glycerate <=> ADP + 3-Phospho-D-glyceroyl phosphate (R01512, EC 2.7.2.3). Catalysed by phosphoglycerate kinase: pgk1 (119215159).
* 3-Phospho-D-glycerate <=> 3-Phosphonooxypyruvate. 3-Phospho-D-glycerate + NAD+ <=> 3-Phosphonooxypyruvate + NADH + H+ (R01513, EC 1.1.1.95). Catalysed by D-3-phosphoglycerate dehydrogenase / 2-oxoglutarate reductase: phgdh (119228392).
* L-Serine <=> Pyruvate. L-Serine <=> Pyruvate + Ammonia (R00220, EC 4.3.1.17, 4.3.1.19). Catalysed by threonine dehydratase: 119213879; L-serine/L-threonine ammonia-lyase: 119224582, sdsl (119228165).
* L-Serine <=> O-Phospho-L-serine. O-Phospho-L-serine + H2O <=> L-Serine + Orthophosphate (R00582, EC 3.1.3.3). Catalysed by phosphoserine phosphatase: psph (119221879).
* O-Phospho-L-serine <=> 3-Phosphonooxypyruvate. O-Phospho-L-serine + 2-Oxoglutarate <=> 3-Phosphonooxypyruvate + L-Glutamate (R04173, EC 2.6.1.52). Catalysed by phosphoserine aminotransferase: psat1 (119225452).
* L-Serine <=> L-Cysteine. L-Serine + Hydrogen sulfide <=> L-Cysteine + H2O (R00891, EC 4.2.1.22). Catalysed by cystathionine beta-synthase: 119216895, 119218241.
* L-Serine <=> L-Cystathionine. L-Serine + L-Homocysteine <=> L-Cystathionine + H2O (R01290, EC 4.2.1.22). Catalysed by cystathionine beta-synthase: 119216895, 119218241.
* L-Cystathionine <=> L-Cysteine. L-Cystathionine + H2O <=> L-Cysteine + Ammonia + 2-Oxobutanoate (R01001, EC 4.4.1.1). Catalysed by cystathionine gamma-lyase: 119216398.
* L-Cystathionine <=> L-Homocysteine. L-Cystathionine + H2O <=> L-Homocysteine + Ammonia + Pyruvate (R01286, EC 4.4.1.13). Catalysed by kynurenine---oxoglutarate transaminase / cysteine-S-conjugate beta-lyase / glutamine---phenylpyruvate transaminase: 119217017, kyat1 (119226342).
* L-Homocysteine <=> L-Methionine. 5-Methyltetrahydrofolate + L-Homocysteine <=> Tetrahydrofolate + L-Methionine (R00946, EC 2.1.1.13). Catalysed by 5-methyltetrahydrofolate--homocysteine methyltransferase: mtr (119212730).
* 2-Oxo-5-methylthiopentanoic acid <=> Homomethionine. 2-Oxo-5-methylthiopentanoic acid + L-Amino acid <=> Homomethionine + 2-Oxo acid (R08622, EC 2.6.1.-). Catalysed by branched-chain amino acid aminotransferase: bcat1, bcat2.
* L-Homocysteine <=> L-Methionine. Betaine + L-Homocysteine <=> N,N-Dimethylglycine + L-Methionine (R02821, EC 2.1.1.5). Catalysed by betaine-homocysteine S-methyltransferase: 119224706, 119224707, 119225361, 119225362, bhmt (119226903).
* L-Homocysteine <=> L-Methionine. S-Methyl-L-methionine + L-Homocysteine <=> 2 L-Methionine (R11063, EC 2.1.1.10). Catalysed by homocysteine S-methyltransferase: zgc:172121 (119216757).
* D-Glycerate <=> 2-Phospho-D-glycerate. D-Glycerate + ATP <=> 2-Phospho-D-glycerate + ADP (R08572, EC 2.7.1.165). Catalysed by glycerate 2-kinase: glyctk (119229860).
* 2-Phospho-D-glycerate <=> Phosphoenolpyruvate. 2-Phospho-D-glycerate <=> Phosphoenolpyruvate + H2O (R00658, EC 4.2.1.11). Catalysed by enolase 1/2/3: 119197237, eno1a (119199457), 119218975, eno3 (119221738), eno1b (119229840); enolase 4: eno4 (119214566).
* 2-Phospho-D-glycerate <=> 3-Phospho-D-glycerate (R01518, EC 5.4.2.11). Catalysed by 2,3-bisphosphoglycerate-dependent phosphoglycerate mutase: 119214301, pgam1b (119217426), pgam2 (119227011); bisphosphoglycerate/phosphoglycerate mutase: bpgm (119196237).
* Ammonia <=> L-Glutamine. L-Glutamine + H2O <=> L-Glutamate + Ammonia (R00256, EC 3.5.1.2, 6.3.5.5). Catalysed by glutaminase: 119220179, 119222774, gls2b (119229687); carbamoyl-phosphate synthase / aspartate carbamoyltransferase / dihydroorotase: cad.
* L-Proline <=> (S)-1-Pyrroline-5-carboxylate. L-Proline + NAD+ <=> (S)-1-Pyrroline-5-carboxylate + NADH + H+ (R01248, EC 1.5.1.2). Catalysed by pyrroline-5-carboxylate reductase: pycr3 (119217264), pycr1b (119218156), pycr1a (119220347).
* L-Proline <=> (S)-1-Pyrroline-5-carboxylate. L-Proline + NADP+ <=> (S)-1-Pyrroline-5-carboxylate + NADPH + H+ (R01251, EC 1.5.1.2). Catalysed by pyrroline-5-carboxylate reductase: pycr3, pycr1b, pycr1a.
* L-Proline <=> (S)-1-Pyrroline-5-carboxylate. L-Proline + Quinone <=> (S)-1-Pyrroline-5-carboxylate + Hydroquinone (R01253, EC 1.5.5.2). Catalysed by proline dehydrogenase: prodha (119226700).
* ATP + Glycerol <=> ADP + sn-Glycerol 3-phosphate (R00847, EC 2.7.1.30). Catalysed by glycerol kinase: gk (119220246), 119228610.
* ATP + Glycerone <=> ADP + Glycerone phosphate (R01011, EC 2.7.1.29). Catalysed by triose/dihydroxyacetone kinase / FAD-AMP lyase (cyclizing): tkfc (119222924).
* ADP <=> ATP. ATP + H2O <=> ADP + Orthophosphate (R00086, EC 3.6.1.15, 3.6.1.5, 3.6.1.-). Catalysed by adenosinetriphosphatase: entpd2b (119226248); apyrase: entpd3 (119197407), entpd1 (119212964); nucleoside-triphosphatase: ntpcr (119214225).
* ATP + 1-Acylglycerol <=> ADP + 1-Acyl-sn-glycerol 3-phosphate (R02757, EC 2.7.1.94). Catalysed by acylglycerol kinase: agk (119196081).
* Links 1-Acylglycerol and Glycerol. 1-Acylglycerol + H2O <=> Glycerol + Fatty acid (R01351, EC 3.1.1.23). Catalysed by acylglycerol lipase: 119200253, mgll (119222151); abhydrolase domain-containing protein 16A: abhd16a (119197230).
* Links Glycerol and D-Glyceraldehyde. Glycerol + NAD+ <=> D-Glyceraldehyde + NADH + H+ (R01036, EC 1.1.1.21). Catalysed by aldehyde reductase: 119211081.
* Links D-Glyceraldehyde and D-Glycerate. D-Glyceraldehyde + NAD+ + H2O <=> D-Glycerate + NADH + H+ (R01752, EC 1.2.1.3). Catalysed by aldehyde dehydrogenase (NAD+): 119197682, aldh3a2b, 119218555, aldh16a1, 119221571; aldehyde dehydrogenase family 9 member A1: aldh9a1b, aldh9a1a.1; aldehyde dehydrogenase family 7 member A1: aldh7a1.
* Links Glycerol and Triacylglycerol. Glycerol + Fatty acid <=> Triacylglycerol (R01350, EC 3.1.1.34). Catalysed by lipoprotein lipase: lpla (119216356), lpl2a (119216357).
* Links Triacylglycerol and 1,2-Diacyl-sn-glycerol. Triacylglycerol + H2O <=> 1,2-Diacyl-sn-glycerol + Fatty acid (R02250, EC 3.1.1.3). Catalysed by bile salt-stimulated lipase: cel.2 (119226245); patatin-like phospholipase domain-containing protein 3: pnpla3 (119211004); patatin-like phospholipase domain-containing protein 2: pnpla2 (119195725), 119196411, pnpla1 (119223144); hepatic triacylglycerol lipase: lipca (119228388); endothelial lipase: lipg (119225395).
* 1,2-Diacyl-sn-glycerol <=> Phosphatidate. Phosphatidate + H2O <=> 1,2-Diacyl-sn-glycerol + Orthophosphate (R02239, EC 3.1.3.4). Catalysed by phospholipid phosphatase: 119209653, plpp3 (119216815), plpp2b (119217163), 119217399, ppap2d (119220078), 119224977, plpp1a (119226613), plpp2a (119228005); phosphatidate phosphatase LPIN: lpin1b (119195172), 119198787, lpin2 (119209898), lpin1a (119227982), zgc:123305 (119229434); diacylglycerol diphosphate phosphatase / phosphatidate phosphatase: plpp4 (119214152), plpp5 (119225414).
* Phosphatidylserine <=> Phosphatidylethanolamine. Phosphatidylserine <=> Phosphatidylethanolamine + CO2 (R02055, EC 4.1.1.65). Catalysed by phosphatidylserine decarboxylase: pisd (119226816).
* Phosphatidylethanolamine <=> Phosphatidate. Phosphatidylethanolamine + H2O <=> Ethanolamine + Phosphatidate (R02051, EC 3.1.4.4). Catalysed by phospholipase D1/2: pld1b (119198909), pld2 (119215152), pld1a (119227367); phospholipase D3/4: pld7 (119211571), pld3 (119216391), 119227754.
* Phosphatidate <=> CDP-diacylglycerol. CTP + Phosphatidate <=> Diphosphate + CDP-diacylglycerol (R01799, EC 2.7.7.41). Catalysed by phosphatidate cytidylyltransferase: cds2 (119224767), cds1 (119224849).
* Phosphatidylcholine <=> Phosphatidate. Phosphatidylcholine + H2O <=> Phosphatidate + Choline (R01310, EC 3.1.4.4). Catalysed by phospholipase D1/2: pld1b, pld2, pld1a; phospholipase D3/4: pld7, pld3, 119227754.
* Phosphatidate <=> 1-Acyl-sn-glycerol 3-phosphate. Phosphatidate + CoA <=> 1-Acyl-sn-glycerol 3-phosphate + Acyl-CoA (R02241, EC 2.3.1.51). Catalysed by lysophosphatidate acyltransferase: agpat2 (119226798); lysocardiolipin and lysophospholipid acyltransferase: lclat1 (119227331); lysophospholipid acyltransferase 1/2: mboat2b (119195251), mboat1 (119197130), mboat2a (119227460); lysophosphatidic acid acyltransferase / lysophosphatidylinositol acyltransferase: agpat4 (119214155), agpat3 (119228600); lysophosphatidiate acyltransferase: agpat5 (119214086).
* 1,2-Diacyl-sn-glycerol <=> Phosphatidate. ATP + 1,2-Diacyl-sn-glycerol <=> ADP + Phosphatidate (R02240, EC 2.7.1.107). Catalysed by diacylglycerol kinase (ATP): dgkab (119193940), dgkzb (119196036), 119197117, dgkb (119197992), 119210896, dgki (119211232), dgke (119218179), 119219033, dgkaa (119222668), si:dkey-172j4.3 (119222873), dgkh (119228522), dgkg (119228786).
* Links Triacylglycerol and 1,2-Diacyl-sn-glycerol. Triacylglycerol + CoA <=> 1,2-Diacyl-sn-glycerol + Acyl-CoA (R02251, EC 2.3.1.20). Catalysed by diacylglycerol O-acyltransferase 1: 119195682, dgat1a (119219218); diacylglycerol O-acyltransferase 2: dgat2 (119215522), mogat3b (119215717).
* Phosphatidylcholine <=> (9Z,12Z,15Z)-Octadecatrienoic acid. Phosphatidylcholine + H2O <=> 1-Acyl-sn-glycero-3-phosphocholine + (9Z,12Z,15Z)-Octadecatrienoic acid (R07859, EC 3.1.1.4). Catalysed by secretory phospholipase A2: pla2g12b (119214487), pla2g12a (119217781), 119218295, pla2g10 (119220762), proca1 (119221966), 119224554, pla2g1b (119225008), 119226692, pla2g3 (119227034); cytosolic phospholipase A2: pla2g4ab (119216826), 119220952; calcium-independent phospholipase A2: pla2g6 (119217416); HRAS-like suppressor 3: 119211331.
* Phosphatidylcholine <=> (9Z,12Z,15Z)-Octadecatrienoic acid. Phosphatidylcholine + H2O <=> 2-Acyl-sn-glycero-3-phosphocholine + (9Z,12Z,15Z)-Octadecatrienoic acid (R07860, EC 3.1.1.32). Catalysed by HRAS-like suppressor 3: 119211331.
* Phosphatidylethanolamine <=> 1,2-Diacyl-sn-glycerol. Phosphatidylethanolamine + H2O <=> 1,2-Diacyl-sn-glycerol + Ethanolamine phosphate (R02052, EC 3.1.4.62). Catalysed by ceramide phosphoethanolamine synthase / phosphatidylethanolamine phospholipase C: 119212860, 119214519.
* Phosphatidylethanolamine <=> Phosphatidyl-N-methylethanolamine. S-Adenosyl-L-methionine + Phosphatidylethanolamine <=> S-Adenosyl-L-homocysteine + Phosphatidyl-N-methylethanolamine (R02056, EC 2.1.1.17). Catalysed by phosphatidylethanolamine/phosphatidyl-N-methylethanolamine N-methyltransferase: pemt (119213093).
* Phosphatidyl-N-methylethanolamine <=> Phosphatidyl-N-dimethylethanolamine. S-Adenosyl-L-methionine + Phosphatidyl-N-methylethanolamine <=> S-Adenosyl-L-homocysteine + Phosphatidyl-N-dimethylethanolamine (R03424, EC 2.1.1.71). Catalysed by phosphatidylethanolamine/phosphatidyl-N-methylethanolamine N-methyltransferase: pemt.
* Phosphatidyl-N-dimethylethanolamine <=> Phosphatidylcholine. S-Adenosyl-L-methionine + Phosphatidyl-N-dimethylethanolamine <=> S-Adenosyl-L-homocysteine + Phosphatidylcholine (R01320, EC 2.1.1.71). Catalysed by phosphatidylethanolamine/phosphatidyl-N-methylethanolamine N-methyltransferase: pemt.
* Phosphatidylethanolamine <=> 1,2-Diacyl-sn-glycerol. CDP-ethanolamine + 1,2-Diacyl-sn-glycerol <=> CMP + Phosphatidylethanolamine (R02057, EC 2.7.8.1). Catalysed by ethanolaminephosphotransferase: selenoi (119195411); choline/ethanolamine phosphotransferase: cept1b (119193875).
* Phosphatidylserine <=> Phosphatidylethanolamine. Phosphatidylethanolamine + L-Serine <=> Phosphatidylserine + Ethanolamine (R07376, EC 2.7.8.29). Catalysed by phosphatidylserine synthase 2: ptdss2 (119196563).
* ADP <=> ATP. ATP + NDP <=> ADP + Nucleoside triphosphate (R00331, EC 2.7.4.6). Catalysed by nucleoside-diphosphate kinase: nme6 (119195191), 119213281, nme7 (119216756), nme4 (119219838), nme3 (119220468), 119220923; adenylate/nucleoside-diphosphate kinase: ak9 (119194928).
* L-Ornithine <=> L-Glutamate 5-semialdehyde. L-Ornithine + 2-Oxoglutarate <=> L-Glutamate 5-semialdehyde + L-Glutamate (R00667, EC 2.6.1.13). Catalysed by ornithine--oxo-acid transaminase: oat (119212517).
* L-Glutamate 5-semialdehyde <=> L-Glutamyl 5-phosphate. L-Glutamate 5-semialdehyde + Orthophosphate + NADP+ <=> L-Glutamyl 5-phosphate + NADPH + H+ (R03313, EC 1.2.1.41). Catalysed by delta-1-pyrroline-5-carboxylate synthetase: aldh18a1, 119214436.
* L-Ornithine <=> Putrescine. L-Ornithine <=> Putrescine + CO2 (R00670, EC 4.1.1.17). Catalysed by ornithine decarboxylase: 119220263, odc1 (119227742).
* N-Methylputrescine <=> 1-Methylpyrrolinium. N-Methylputrescine + Oxygen + H+ <=> 1-Methylpyrrolinium + Hydrogen peroxide + Ammonia (R04027, EC 1.4.3.21). Catalysed by primary-amine oxidase: aoc2.
* S-Adenosylmethioninamine + Putrescine <=> Spermidine. S-Adenosylmethioninamine + Putrescine <=> 5'-Methylthioadenosine + Spermidine (R01920, EC 2.5.1.16). Catalysed by spermidine synthase: srm (119223428).
* sn-Glycerol 3-phosphate <=> Glycerone phosphate. sn-Glycerol 3-phosphate + NAD+ <=> Glycerone phosphate + NADH + H+ (R00842, EC 1.1.1.8). Catalysed by glycerol-3-phosphate dehydrogenase (NAD+): gpd1l (119197687), 119220796.
* sn-Glycerol 3-phosphate <=> Glycerone phosphate. sn-Glycerol 3-phosphate + FAD <=> Glycerone phosphate + FADH2 (R00848, EC 1.1.5.3). Catalysed by glycerol-3-phosphate dehydrogenase: gpd2 (119220076).
* sn-Glycerol 3-phosphate <=> 1-Acyl-sn-glycerol 3-phosphate. sn-Glycerol 3-phosphate + Acyl-CoA <=> 1-Acyl-sn-glycerol 3-phosphate + CoA (R00851, EC 2.3.1.15). Catalysed by glycerol-3-phosphate O-acyltransferase 1/2: gpam (119212886), gpat2 (119225051); glycerol-3-phosphate O-acyltransferase 3/4: 119224569, agpat9l (119225326), gpat4 (119226477).
* D-Ribulose 5-phosphate <=> D-Xylulose 5-phosphate (R01529, EC 5.1.3.1). Catalysed by ribulose-phosphate 3-epimerase: rpe (119229260).
* 4-Hydroxy-3-polyprenylbenzoate <=> 3,4-Dihydroxy-5-polyprenylbenzoate. 4-Hydroxy-3-polyprenylbenzoate + 2 Reduced [2Fe-2S] ferredoxin + Oxygen + 2 H+ <=> 3,4-Dihydroxy-5-polyprenylbenzoate + 2 Oxidized [2Fe-2S] ferredoxin + H2O (R08770, EC 1.14.15.45). Catalysed by 4-hydroxy-3-polyprenylbenzoate 5-hydroxylase / 2-methoxy-6-polyprenylphenol 4-hydroxylase: coq6 (119227183).
* 3,4-Dihydroxy-5-polyprenylbenzoate <=> 3-Methoxy-4-hydroxy-5-polyprenylbenzoate. 3,4-Dihydroxy-5-polyprenylbenzoate + S-Adenosyl-L-methionine <=> 3-Methoxy-4-hydroxy-5-polyprenylbenzoate + S-Adenosyl-L-homocysteine (R08771, EC 2.1.1.114). Catalysed by polyprenyldihydroxybenzoate methyltransferase / 3-demethylubiquinol 3-O-methyltransferase: coq3 (119197747).
* 3-Methoxy-4-hydroxy-5-polyprenylbenzoate <=> 2-Polyprenyl-6-methoxyphenol. 3-Methoxy-4-hydroxy-5-polyprenylbenzoate <=> 2-Polyprenyl-6-methoxyphenol + CO2 (R08772, EC 4.1.1.130). Catalysed by 4-hydroxy-3-methoxy-5-polyprenylbenzoate decarboxylase: coq4 (119226961).
* 2-Polyprenyl-6-methoxyphenol <=> 2-Polyprenyl-6-methoxy-1,4-benzoquinone. 2-Polyprenyl-6-methoxyphenol + Oxygen <=> 2-Polyprenyl-6-methoxy-1,4-benzoquinone + H2O (R08773, EC 1.14.13.-). Catalysed by 4-hydroxy-3-polyprenylbenzoate 5-hydroxylase / 2-methoxy-6-polyprenylphenol 4-hydroxylase: coq6.
* 2-Polyprenyl-6-methoxy-1,4-benzoquinone <=> 2-Polyprenyl-3-methyl-6-methoxy-1,4-benzoquinone. 2-Polyprenyl-6-methoxy-1,4-benzoquinone + S-Adenosyl-L-methionine <=> 2-Polyprenyl-3-methyl-6-methoxy-1,4-benzoquinone + S-Adenosyl-L-homocysteine (R08774). Catalysed by 2-methoxy-6-polyprenyl-1,4-benzoquinol methylase: coq5.
* 2-Polyprenyl-3-methyl-6-methoxy-1,4-benzoquinone <=> 2-Polyprenyl-3-methyl-5-hydroxy-6-methoxy-1,4-benzoquinone. 2-Polyprenyl-3-methyl-6-methoxy-1,4-benzoquinone + Reduced acceptor + Oxygen <=> 2-Polyprenyl-3-methyl-5-hydroxy-6-methoxy-1,4-benzoquinone + Acceptor + H2O (R08775, EC 1.14.13.-). Catalysed by 3-demethoxyubiquinol 3-hydroxylase: coq7.
* 2-Polyprenyl-3-methyl-5-hydroxy-6-methoxy-1,4-benzoquinone <=> Ubiquinone. 2-Polyprenyl-3-methyl-5-hydroxy-6-methoxy-1,4-benzoquinone + S-Adenosyl-L-methionine <=> Ubiquinone + S-Adenosyl-L-homocysteine (R08781, EC 2.1.1.64). Catalysed by polyprenyldihydroxybenzoate methyltransferase / 3-demethylubiquinol 3-O-methyltransferase: coq3.
* 2-Polyprenyl-3-methyl-6-methoxy-1,4-benzoquinone <=> 2-Polyprenyl-3-methyl-5-hydroxy-6-methoxy-1,4-benzoquinone. 2-Polyprenyl-3-methyl-6-methoxy-1,4-benzoquinone + NADH + Oxygen <=> 2-Polyprenyl-3-methyl-5-hydroxy-6-methoxy-1,4-benzoquinone + NAD+ + H2O (R13408, EC 1.14.13.253). Catalysed by 3-demethoxyubiquinone 3-hydroxylase (NADH): coq7.
* D-Fructose 6-phosphate <=> D-Fructose 1,6-bisphosphate. ATP + D-Fructose 6-phosphate <=> ADP + D-Fructose 1,6-bisphosphate (R00756, EC 2.7.1.11). Catalysed by 6-phosphofructokinase 1: pfkmb (119194308), pfkpa (119198607), 119209679, pfkma (119222351), pfkla (119228672).
* D-Fructose 1,6-bisphosphate <=> Glycerone phosphate + D-Glyceraldehyde 3-phosphate (R01068, EC 4.1.2.13). Catalysed by fructose-bisphosphate aldolase, class I: aldob (119210193), aldoab (119212657), aldocb (119215450), aldoca (119218769), 119219981.
* D-Glyceraldehyde 3-phosphate <=> Glycerone phosphate (R01015, EC 5.3.1.1). Catalysed by triosephosphate isomerase (TIM): tpi1b (119197274).
* D-Glyceraldehyde 3-phosphate <=> 3-Phospho-D-glyceroyl phosphate. D-Glyceraldehyde 3-phosphate + Orthophosphate + NAD+ <=> 3-Phospho-D-glyceroyl phosphate + NADH + H+ (R01061, EC 1.2.1.12). Catalysed by glyceraldehyde 3-phosphate dehydrogenase (phosphorylating): gapdh (119197282), 119218998; glyceraldehyde-3-phosphate dehydrogenase (phosphorylating), spermatogenic: gapdhs (119197431).
* D-Glyceraldehyde 3-phosphate + D-Fructose 6-phosphate <=> D-Erythrose 4-phosphate + D-Xylulose 5-phosphate. D-Fructose 6-phosphate + D-Glyceraldehyde 3-phosphate <=> D-Erythrose 4-phosphate + D-Xylulose 5-phosphate (R01067, EC 2.2.1.1). Catalysed by transketolase: tktb (119222831), 119223483, 119229700.
* D-Glyceraldehyde 3-phosphate + Sedoheptulose 7-phosphate <=> D-Xylulose 5-phosphate + D-Ribose 5-phosphate. Sedoheptulose 7-phosphate + D-Glyceraldehyde 3-phosphate <=> D-Ribose 5-phosphate + D-Xylulose 5-phosphate (R01641, EC 2.2.1.1). Catalysed by transketolase: tktb, 119223483, 119229700.
* D-Ribose 5-phosphate <=> 5-Phospho-alpha-D-ribose 1-diphosphate. ATP + D-Ribose 5-phosphate <=> AMP + 5-Phospho-alpha-D-ribose 1-diphosphate (R01049, EC 2.7.6.1). Catalysed by ribose-phosphate pyrophosphokinase: 119199002, prps1b (119211137).
* D-Ribose 5-phosphate <=> D-Ribulose 5-phosphate (R01056, EC 5.3.1.6). Catalysed by ribose 5-phosphate isomerase A: rpia (119228057).
* D-Glyceraldehyde 3-phosphate + Sedoheptulose 7-phosphate <=> D-Erythrose 4-phosphate + D-Fructose 6-phosphate. Sedoheptulose 7-phosphate + D-Glyceraldehyde 3-phosphate <=> D-Erythrose 4-phosphate + D-Fructose 6-phosphate (R08575, EC 2.2.1.2). Catalysed by transaldolase: taldo1 (119197241).
* D-Fructose 6-phosphate <=> D-Fructose 1,6-bisphosphate. D-Fructose 1,6-bisphosphate + H2O <=> D-Fructose 6-phosphate + Orthophosphate (R00762, EC 3.1.3.11). Catalysed by fructose-1,6-bisphosphatase I: fbp1a (119224902), fbp2 (119224904), 119227055.
* L-2-Aminoadipate <=> 2-Oxoadipate. L-2-Aminoadipate + 2-Oxoglutarate <=> 2-Oxoadipate + L-Glutamate (R01939, EC 2.6.1.39). Catalysed by kynurenine/2-aminoadipate aminotransferase: aadat (119222303).
* 2-Oxoadipate <=> Glutaryl-CoA. 2-Oxoadipate + CoA + NAD+ <=> Glutaryl-CoA + CO2 + NADH + H+ (R01933, EC 1.2.1.-). Catalysed by dihydrolipoyl dehydrogenase: dldh; 2-oxoglutarate dehydrogenase E2 component (dihydrolipoamide succinyltransferase): 119195000, dlst; 2-oxoadipate dehydrogenase E1 component: dhtkd1 (119196195).
* Glutaryl-CoA <=> Crotonoyl-CoA. Glutaryl-CoA + Electron-transferring flavoprotein <=> Crotonoyl-CoA + Reduced electron-transferring flavoprotein + CO2 (R02488, EC 1.3.8.6). Catalysed by glutaryl-CoA dehydrogenase: gcdha (119217729), gcdhb (119219881).
